A KEGG organism pathway
Organism: Escherichia sp. F1 (Prokaryotes > Bacteria > Enterobacteria > Escherichia)
Derived from the reference map by orthology, which does not show that the pathway is active here.
Only part of this genome's gene assignments is listed here.

Reactions:
- Succinate + Quinone => Fumarate + Hydroquinone. Quinone + Succinate <=> Hydroquinone + Fumarate (R02164, EC 1.3.5.1). Catalysed by succinate dehydrogenase flavoprotein subunit: sdhA (ACK8NJ_16325); succinate dehydrogenase iron-sulfur subunit: sdhB (ACK8NJ_16320); succinate dehydrogenase cytochrome b subunit: sdhC (ACK8NJ_16335); succinate dehydrogenase membrane anchor subunit: sdhD (ACK8NJ_16330); succinate dehydrogenase flavoprotein subunit: frdA (ACK8NJ_21060); succinate dehydrogenase iron-sulfur subunit: frdB (ACK8NJ_21065); succinate dehydrogenase subunit C: frdC (ACK8NJ_21070); succinate dehydrogenase subunit D: frdD (ACK8NJ_21075).
- Ubiquinone + NADH + H+ => Ubiquinol + NAD+. Ubiquinone + NADH + H+ + 4 H+ <=> Ubiquinol + NAD+ + 4 H+ (R11945, EC 7.1.1.2). Catalysed by NADH-quinone oxidoreductase subunit A: nuoA (ACK8NJ_07585); NADH-quinone oxidoreductase subunit B: nuoB (ACK8NJ_07590); NADH-quinone oxidoreductase subunit E: nuoE (ACK8NJ_07600); NADH-quinone oxidoreductase subunit F: nuoF (ACK8NJ_07605); NADH-quinone oxidoreductase subunit G: nuoG (ACK8NJ_07610); NADH-quinone oxidoreductase subunit H: nuoH (ACK8NJ_07615); NADH-quinone oxidoreductase subunit I: nuoI (ACK8NJ_07620); NADH-quinone oxidoreductase subunit J: nuoJ (ACK8NJ_07625); NADH-quinone oxidoreductase subunit K: nuoK (ACK8NJ_07630); NADH-quinone oxidoreductase subunit L: nuoL (ACK8NJ_07635); NADH-quinone oxidoreductase subunit M: nuoM (ACK8NJ_07640); NADH-quinone oxidoreductase subunit N: nuoN (ACK8NJ_07645).

Other genes on the map:
- cydX (ACK8NJ_16225): cytochrome bd-I ubiquinol oxidase subunit X [K00424; EC 7.1.1.7]
- appC (ACK8NJ_15015): cytochrome bd ubiquinol oxidase subunit I [K00425; EC 7.1.1.7]
- cydA (ACK8NJ_16235): cytochrome bd ubiquinol oxidase subunit I [K00425; EC 7.1.1.7]
- appB (ACK8NJ_15010): cytochrome bd ubiquinol oxidase subunit II [K00426; EC 7.1.1.7]
- cydB (ACK8NJ_16230): cytochrome bd ubiquinol oxidase subunit II [K00426; EC 7.1.1.7]
- ppk1 (ACK8NJ_06335): polyphosphate kinase [K00937; EC 2.7.4.1]
- ppa (ACK8NJ_20690): inorganic pyrophosphatase [K01507; EC 3.6.1.1]
- atpB (ACK8NJ_23600): F-type H+-transporting ATPase subunit a [K02108]
- atpF (ACK8NJ_23610): F-type H+-transporting ATPase subunit b [K02109]
- atpE (ACK8NJ_23605): F-type H+-transporting ATPase subunit c [K02110]
- atpA (ACK8NJ_23620): F-type H+/Na+-transporting ATPase subunit alpha [K02111; EC 7.1.2.2, 7.2.2.1]
- atpD (ACK8NJ_23630): F-type H+/Na+-transporting ATPase subunit beta [K02112; EC 7.1.2.2, 7.2.2.1]
- atpH (ACK8NJ_23615): F-type H+-transporting ATPase subunit delta [K02113]
- atpG (ACK8NJ_23625): F-type H+-transporting ATPase subunit gamma [K02115]
- cyoE (ACK8NJ_17610): heme o synthase [K02257; EC 2.5.1.141]
- cyoB (ACK8NJ_17595): cytochrome o ubiquinol oxidase subunit I [K02298; EC 7.1.1.3]
- ndh (ACK8NJ_14195): NADH:quinone reductase (non-electrogenic) [K03885; EC 1.6.5.9]
- cbdX (ACK8NJ_15005): cytochrome bd-II ubiquinol oxidase subunit AppX [K22501; EC 7.1.1.7]

The pathway described above: Oxidative phosphorylation - Escherichia sp. F1
KEGG pathway esf00190
Class: Metabolism > Energy metabolism

Modules complete in this genome:
- Fumarate reductase, prokaryotes (M00150)
- Cytochrome bd ubiquinol oxidase (M00153)
- NADH:quinone oxidoreductase, prokaryotes (M00144)
- Succinate dehydrogenase, prokaryotes (M00149)
- F-type ATPase, prokaryotes and chloroplasts (M00157)
